Lactobacillus rhamnosus Lc 705 (Tjmoutinho/Lactobacillus): Vitamin B6 metabolism
Organism: Lacticaseibacillus rhamnosus Lc 705
6 reactions and 4 genes.
The model file names no subsystems; reactions are grouped by the subsystem or pathway that their identifiers have in BiGG, VMH, KEGG or MetaCyc, so a group may be only a fragment of its pathway.

1. D-erythrose 4-phosphate:NAD+ oxidoreductase, EC 1.2.1.72
   H2O + NAD + D-Erythrose4-phosphate → NADH + 2 H+ + 4-Phosphoerythronate  (cytosol)
   Genes: 568704_._3_._peg_._896

2. ATP:pyridoxal 5'-phosphotransferase, EC 2.7.1.35
   ATP + Pyridoxal ⇌ ADP + Pyridoxal phosphate + H+  (cytosol)
   Genes: 568704_._3_._peg_._536 or 568704_._3_._peg_._2004

3. O-Phospho-4-hydroxy-L-threonine phospho-lyase (adding water), EC 4.2.3.1
   H2O + 4-(Phosphonooxy)-threonine → Phosphate + 4-Hydroxy-L-threonine  (cytosol)
   Genes: 568704_._3_._peg_._2006

4. ATP:pyridoxine 5'-phosphotransferase, EC 2.7.1.-, 2.7.1.35
   ATP + Pyridoxol ⇌ ADP + H+ + Pyridoxine phosphate  (cytosol)
   Genes: 568704_._3_._peg_._536 or 568704_._3_._peg_._2004

5. ATP:pyridoxal 5'-phosphotransferase, EC 2.7.1.35
   ATP + PM ⇌ ADP + H+ + Pyridoxamine phosphate  (cytosol)
   Genes: 568704_._3_._peg_._536 or 568704_._3_._peg_._2004

6. Pyridoxal 5-phosphate synthase
   L-Glutamine + Glyceraldehyde3-phosphate + D-Ribulose5-phosphate → 3 H2O + Phosphate + Pyridoxal phosphate + L-Glutamate + H+  (cytosol)